A KEGG organism pathway
Organism: Cyanobacterium endosymbiont of Epithemia clementina (Prokaryotes > Bacteria > Cyanobacteriota > unclassified Cyanobacteria)
The steps and any description are KEGG's general ones. This genome's genes are matched to them by orthology.
Only part of this genome's gene assignments is listed here.

[Reactions]
* Nitrogen => Ammonia. 16 ATP + Nitrogen + 8 Reduced ferredoxin + 8 H+ + 16 H2O <=> 16 Orthophosphate + 16 ADP + 8 Oxidized ferredoxin + 2 Ammonia + Hydrogen (R05185, EC 1.18.6.1). Catalysed by nitrogenase molybdenum-iron protein alpha chain: nifD (P3F56_07460); nitrogenase iron protein NifH: nifH (P3F56_07465); nitrogenase molybdenum-iron protein beta chain: nifK (P3F56_07455).

The pathway described above: Nitrogen cycle - Cyanobacterium endosymbiont of Epithemia clementina
KEGG pathway ceec01310
Class: Pathway map

[Modules complete in this genome]
* Nitrogen fixation, nitrogen => ammonia (M00175)
